akk_GCF_018847135.1 (Zhangjyfree/fast-mic-manuscript): L-tryptophan biosynthesis
Organism: an organism or community that the file does not name
7 reactions and 6 genes.

1. chorismate pyruvate-lyase (amino-accepting; anthranilate-forming), EC 4.1.3.27
   NH3 + Chorismate → H2O + H+ + Pyruvate + Anthranilate  (cytosol)
   Genes: NZ_CP072025_1_1655

2. N-(5-Phospho-D-ribosyl)anthranilate:pyrophosphate phosphoribosyl-transferase, EC 2.4.2.18
   PRPP + Anthranilate → PPi + H+ + N-5-phosphoribosyl-anthranilate  (cytosol)
   Genes: NZ_CP072025_1_1656

3. N-(5-Phospho-beta-D-ribosyl)anthranilate ketol-isomerase, EC 5.3.1.24
   N-5-phosphoribosyl-anthranilate ⇌ 1-(2-carboxyphenylamino)-1-deoxyribulose 5-phosphate  (cytosol)
   Genes: NZ_CP072025_1_1658

4. 1-(2-Carboxyphenylamino)-1-deoxy-D-ribulose-5-phosphate carboxy-lyase(cyclizing), EC 4.1.1.48
   H+ + 1-(2-carboxyphenylamino)-1-deoxyribulose 5-phosphate → H2O + CO2 + Indoleglycerol phosphate  (cytosol)

5. (1S,2R)-1-C-(indol-3-yl)glycerol 3-phosphate D-glyceraldehyde-3-phosphate-lyase, EC 4.2.1.20
   Indoleglycerol phosphate ⇌ indol + Glyceraldehyde3-phosphate  (cytosol)
   Genes: (NZ_CP072025_1_1659 or NZ_CP072025_1_1886) and NZ_CP072025_1_1660

6. L-serine hydro-lyase (adding indole; L-tryptophan-forming), EC 4.2.1.20
   L-Serine + indol → H2O + L-Tryptophan  (cytosol)
   Genes: (NZ_CP072025_1_1659 or NZ_CP072025_1_1886) and NZ_CP072025_1_1660

7. Chorismate pyruvate-lyase (amino-accepting), EC 4.1.3.27
   L-Glutamine + Chorismate → H+ + Pyruvate + L-Glutamate + Anthranilate  (cytosol)
   Genes: NZ_CP072025_1_1655